A KEGG organism pathway
Organism: Streptomyces gilvosporeus (Prokaryotes > Bacteria > Actinomycetota > Streptomyces) (part 1 of 2)
Projected from a reference pathway through KEGG orthologs, so not all of it need apply to this organism.

Reaction sequence 1:
Step 1: beta-D-Glucose 6-phosphate <=> D-Glucono-1,5-lactone 6-phosphate. beta-D-Glucose 6-phosphate + NADP+ <=> D-Glucono-1,5-lactone 6-phosphate + NADPH + H+ (R02736, EC 1.1.1.363, 1.1.1.49). Catalysed by glucose-6-phosphate 1-dehydrogenase: B1H19_11620. Alternatively: beta-D-Glucose 6-phosphate + NAD+ <=> D-Glucono-1,5-lactone 6-phosphate + NADH + H+ (R10907, EC 1.1.1.363). Catalysed by glucose-6-phosphate 1-dehydrogenase: B1H19_11620.
Step 2: D-Glucono-1,5-lactone 6-phosphate <=> 6-Phospho-D-gluconate. D-Glucono-1,5-lactone 6-phosphate + H2O <=> 6-Phospho-D-gluconate (R02035, EC 3.1.1.31). Catalysed by 6-phosphogluconolactonase: B1H19_11630.
Step 3: 6-Phospho-D-gluconate <=> D-Ribulose 5-phosphate. 6-Phospho-D-gluconate + NADP+ <=> D-Ribulose 5-phosphate + CO2 + NADPH + H+ (R01528, EC 1.1.1.44). Catalysed by 6-phosphogluconate dehydrogenase: B1H19_21375. Alternatively: 6-Phospho-D-gluconate + NAD+ <=> D-Ribulose 5-phosphate + CO2 + NADH + H+ (R10221, EC 1.1.1.343). Catalysed by 6-phosphogluconate dehydrogenase: B1H19_21375.
Step 4: D-Ribulose 5-phosphate <=> D-Xylulose 5-phosphate (R01529, EC 5.1.3.1). Catalysed by ribulose-phosphate 3-epimerase: B1H19_09315.
Step 5: From the product of step 3: D-Ribulose 5-phosphate <=> D-Ribose 5-phosphate. D-Ribose 5-phosphate <=> D-Ribulose 5-phosphate (R01056, EC 5.3.1.6). Catalysed by ribose 5-phosphate isomerase B: B1H19_15095.
Step 6: D-Ribose 5-phosphate + D-Xylulose 5-phosphate <=> Sedoheptulose 7-phosphate + D-Glyceraldehyde 3-phosphate. Sedoheptulose 7-phosphate + D-Glyceraldehyde 3-phosphate <=> D-Ribose 5-phosphate + D-Xylulose 5-phosphate (R01641, EC 2.2.1.1). Catalysed by transketolase: B1H19_11610.
Step 7: Sedoheptulose 7-phosphate + D-Glyceraldehyde 3-phosphate <=> D-Erythrose 4-phosphate + D-Fructose 6-phosphate (R08575, EC 2.2.1.2). Catalysed by transaldolase: B1H19_11615, B1H19_33030, B1H19_33050.
Step 8: D-Erythrose 4-phosphate + D-Xylulose 5-phosphate <=> D-Fructose 6-phosphate + D-Glyceraldehyde 3-phosphate. D-Fructose 6-phosphate + D-Glyceraldehyde 3-phosphate <=> D-Erythrose 4-phosphate + D-Xylulose 5-phosphate (R01067, EC 2.2.1.1). Catalysed by transketolase: B1H19_11610.
Step 9: D-Fructose 6-phosphate <=> alpha-D-Glucose 6-phosphate. alpha-D-Glucose 6-phosphate <=> D-Fructose 6-phosphate (R13199, EC 5.3.1.9). Catalysed by glucose-6-phosphate isomerase: B1H19_11635.
Step 10: alpha-D-Glucose 6-phosphate <=> beta-D-Glucose 6-phosphate (R02739, EC 5.3.1.9). Catalysed by glucose-6-phosphate isomerase: B1H19_11635.

Reaction sequence 2:
Step 1: L-Aspartate <=> 4-Phospho-L-aspartate. ATP + L-Aspartate <=> ADP + 4-Phospho-L-aspartate (R00480, EC 2.7.2.4). Catalysed by aspartate kinase: B1H19_22615.
Step 2: 4-Phospho-L-aspartate <=> L-Aspartate 4-semialdehyde. L-Aspartate 4-semialdehyde + Orthophosphate + NADP+ <=> 4-Phospho-L-aspartate + NADPH + H+ (R02291, EC 1.2.1.11). Catalysed by aspartate-semialdehyde dehydrogenase: B1H19_15145, B1H19_22620.
Step 3: L-Aspartate 4-semialdehyde <=> L-2,4-Diaminobutanoate. L-Glutamate + L-Aspartate 4-semialdehyde <=> 2-Oxoglutarate + L-2,4-Diaminobutanoate (R06977, EC 2.6.1.76). Catalysed by diaminobutyrate-2-oxoglutarate transaminase: B1H19_11420, B1H19_29615, B1H19_35580.
Step 4: L-2,4-Diaminobutanoate <=> N(gamma)-Acetyldiaminobutyrate. L-2,4-Diaminobutanoate + Acetyl-CoA <=> N(gamma)-Acetyldiaminobutyrate + CoA (R06978, EC 2.3.1.178). Catalysed by L-2,4-diaminobutyric acid acetyltransferase: B1H19_11415.
Step 5: N(gamma)-Acetyldiaminobutyrate <=> Ectoine. N(gamma)-Acetyldiaminobutyrate <=> H2O + Ectoine (R06979, EC 4.2.1.108). Catalysed by L-ectoine synthase: ectC (B1H19_11425).

Reaction sequence 3:
Step 1: Sulfate <=> Adenylyl sulfate. ATP + Sulfate <=> Diphosphate + Adenylyl sulfate (R00529, EC 2.7.7.4). Catalysed by sulfate adenylyltransferase subunit 1: B1H19_31475, B1H19_33085; sulfate adenylyltransferase subunit 2: B1H19_31480, B1H19_33080.
Step 2: Adenylyl sulfate <=> 3'-Phosphoadenylyl sulfate. ATP + Adenylyl sulfate <=> ADP + 3'-Phosphoadenylyl sulfate (R00509, EC 2.7.1.25). Catalysed by adenylylsulfate kinase: B1H19_31485, B1H19_33075.
Step 3: 3'-Phosphoadenylyl sulfate <=> Sulfite. Thioredoxin + 3'-Phosphoadenylyl sulfate <=> Thioredoxin disulfide + Sulfite + Adenosine 3',5'-bisphosphate (R02021, EC 1.8.4.8). Catalysed by phosphoadenosine phosphosulfate reductase: B1H19_31490.
Step 4: Sulfite <=> Hydrogen sulfide. Hydrogen sulfide + 3 NADP+ + 3 H2O <=> Sulfite + 3 NADPH + 3 H+ (R00858, EC 1.8.1.2). Catalysed by sulfite reductase (NADPH) flavoprotein alpha-component: B1H19_00670. Alternatively: Hydrogen sulfide + 6 Oxidized ferredoxin + 3 H2O <=> Sulfite + 6 Reduced ferredoxin + 6 H+ (R00859, EC 1.8.7.1). Catalysed by sulfite reductase (ferredoxin): B1H19_31500.

Reaction sequence 4:
Step 1: Acetyl-CoA <=> Acetyl phosphate. Acetyl-CoA + Orthophosphate <=> CoA + Acetyl phosphate (R00230, EC 2.3.1.8). Catalysed by phosphate acetyltransferase: B1H19_27765.
Step 2: Acetyl phosphate <=> Acetate. ATP + Acetate <=> ADP + Acetyl phosphate (R00315, EC 2.7.2.1). Catalysed by acetate kinase: B1H19_27760.

Reaction sequence 5:
Step 1: Phosphoenolpyruvate + CO2 <=> Oxaloacetate. Orthophosphate + Oxaloacetate <=> H2O + Phosphoenolpyruvate + CO2 (R00345, EC 4.1.1.31). Catalysed by phosphoenolpyruvate carboxylase: B1H19_17265.
Step 2: Oxaloacetate <=> (S)-Malate. (S)-Malate + NAD+ <=> Oxaloacetate + NADH + H+ (R00342, EC 1.1.1.37). Catalysed by malate dehydrogenase: B1H19_25205.

Reaction sequence 6 (genes listed for only part of it):
Step 1: Acetyl-CoA <=> Pyruvate. 2 Reduced ferredoxin + Acetyl-CoA + CO2 + 2 H+ <=> 2 Oxidized ferredoxin + Pyruvate + CoA (R01196, EC 1.2.7.11). Catalysed by 2-oxoglutarate/2-oxoacid ferredoxin oxidoreductase subunit alpha: B1H19_18870; 2-oxoglutarate/2-oxoacid ferredoxin oxidoreductase subunit beta: B1H19_18875.
Step 2: Pyruvate <=> Phosphoenolpyruvate. ATP + Pyruvate + Orthophosphate <=> AMP + Phosphoenolpyruvate + Diphosphate (R00206, EC 2.7.9.1). Catalysed by pyruvate, orthophosphate dikinase: B1H19_14500.
Step 3: Phosphoenolpyruvate <=> Oxaloacetate. Reaction R00345 (B1H19_17265), as in step 1 of reaction sequence 5.
Step 4: Oxaloacetate <=> (S)-Malate. Reaction R00342 (B1H19_25205), as in step 2 of reaction sequence 5.
Step 5: (S)-Malate <=> Fumarate. (S)-Malate <=> Fumarate + H2O (R01082, EC 4.2.1.2). Catalysed by fumarate hydratase, class I: B1H19_26235; fumarate hydratase, class II: aspA (B1H19_26225).
Step 6: Fumarate <=> Succinate. Quinone + Succinate <=> Hydroquinone + Fumarate (R02164, EC 1.3.5.1). Catalysed by succinate dehydrogenase flavoprotein subunit: sdhA (B1H19_12130), B1H19_25435, B1H19_26360; succinate dehydrogenase iron-sulfur subunit: B1H19_12135, B1H19_25430, B1H19_26355; succinate dehydrogenase cytochrome b subunit: B1H19_12125, B1H19_25445; succinate dehydrogenase membrane anchor subunit: B1H19_25440.
Step 7: Succinate <=> Succinyl-CoA. ATP + Succinate + CoA <=> ADP + Orthophosphate + Succinyl-CoA (R00405, EC 6.2.1.5). Catalysed by succinyl-CoA synthetase alpha subunit: B1H19_25150; succinyl-CoA synthetase beta subunit: B1H19_25145.
Step 8: Succinyl-CoA <=> 2-Oxoglutarate. 2 Reduced ferredoxin + Succinyl-CoA + CO2 + 2 H+ <=> 2 Oxidized ferredoxin + 2-Oxoglutarate + CoA (R01197, EC 1.2.7.11, 1.2.7.3). Catalysed by 2-oxoglutarate/2-oxoacid ferredoxin oxidoreductase subunit alpha: B1H19_18870; 2-oxoglutarate/2-oxoacid ferredoxin oxidoreductase subunit beta: B1H19_18875.
Step 9: 2-Oxoglutarate <=> Isocitrate. Isocitrate + NADP+ <=> 2-Oxoglutarate + CO2 + NADPH + H+ (R00267, EC 1.1.1.42). Catalysed by isocitrate dehydrogenase: B1H19_09320, B1H19_25200.
Step 10: Isocitrate <=> cis-Aconitate. Isocitrate <=> cis-Aconitate + H2O (R01900, EC 4.2.1.3). Catalysed by aconitate hydratase: B1H19_30430.
Step 11: cis-Aconitate <=> Citrate. Citrate <=> cis-Aconitate + H2O (R01325, EC 4.2.1.3). Catalysed by aconitate hydratase: B1H19_30430.
Step 12: Citrate <=> (3S)-Citryl-CoA. Reaction R01322. No gene is listed for this step.
Step 13: (3S)-Citryl-CoA <=> Oxaloacetate + Acetyl-CoA. Reaction R00354. No gene is listed for this step.

Reaction sequence 7 (genes listed for only part of it):
Step 1: CO2 + D-Ribulose 1,5-bisphosphate <=> 3-Phospho-D-glycerate. Reaction R00024. No gene is listed for this step.
Step 2: 3-Phospho-D-glycerate <=> 3-Phospho-D-glyceroyl phosphate. ATP + 3-Phospho-D-glycerate <=> ADP + 3-Phospho-D-glyceroyl phosphate (R01512, EC 2.7.2.3). Catalysed by phosphoglycerate kinase: B1H19_11655.
Step 3: 3-Phospho-D-glyceroyl phosphate <=> D-Glyceraldehyde 3-phosphate. D-Glyceraldehyde 3-phosphate + Orthophosphate + NAD+ <=> 3-Phospho-D-glyceroyl phosphate + NADH + H+ (R01061, EC 1.2.1.12). Catalysed by glyceraldehyde 3-phosphate dehydrogenase (phosphorylating): B1H19_11660, B1H19_30860.
Step 4: D-Glyceraldehyde 3-phosphate <=> Glycerone phosphate (R01015, EC 5.3.1.1). Catalysed by triosephosphate isomerase (TIM): B1H19_11650.
Step 5: D-Glyceraldehyde 3-phosphate + Glycerone phosphate <=> D-Fructose 1,6-bisphosphate. D-Fructose 1,6-bisphosphate <=> Glycerone phosphate + D-Glyceraldehyde 3-phosphate (R01068, EC 4.1.2.13). Catalysed by fructose-bisphosphate aldolase, class II: B1H19_20200, B1H19_34135.
Step 6: D-Fructose 1,6-bisphosphate <=> D-Fructose 6-phosphate. D-Fructose 1,6-bisphosphate + H2O <=> D-Fructose 6-phosphate + Orthophosphate (R00762, EC 3.1.3.11). Catalysed by fructose-1,6-bisphosphatase II: B1H19_26250.
Step 7: D-Fructose 6-phosphate + D-Glyceraldehyde 3-phosphate <=> D-Erythrose 4-phosphate + D-Xylulose 5-phosphate. Reaction R01067 (B1H19_11610), as in step 8 of reaction sequence 1.
Step 8: D-Erythrose 4-phosphate + Glycerone phosphate <=> Sedoheptulose 1,7-bisphosphate. Sedoheptulose 1,7-bisphosphate <=> Glycerone phosphate + D-Erythrose 4-phosphate (R01829, EC 4.1.2.13). Catalysed by fructose-bisphosphate aldolase, class II: B1H19_20200, B1H19_34135.
Step 9: From the product of step 7: D-Erythrose 4-phosphate + D-Fructose 6-phosphate <=> Sedoheptulose 7-phosphate + D-Glyceraldehyde 3-phosphate. Reaction R08575 (B1H19_11615, B1H19_33030, B1H19_33050), as in step 7 of reaction sequence 1.
Step 10: From the product of step 8: Sedoheptulose 1,7-bisphosphate <=> Sedoheptulose 7-phosphate. Reaction R01845. No gene is listed for this step.
Step 11: Sedoheptulose 7-phosphate + D-Glyceraldehyde 3-phosphate <=> D-Ribose 5-phosphate + D-Xylulose 5-phosphate. Reaction R01641 (B1H19_11610), as in step 6 of reaction sequence 1.
Step 12: D-Ribose 5-phosphate <=> D-Ribulose 5-phosphate. Reaction R01056 (B1H19_15095), as in step 5 of reaction sequence 1.
Step 13: From the product of step 11: D-Xylulose 5-phosphate <=> D-Ribulose 5-phosphate. Reaction R01529 (B1H19_09315), as in step 4 of reaction sequence 1.
Step 14: D-Ribulose 5-phosphate <=> D-Ribulose 1,5-bisphosphate. Reaction R01523. No gene is listed for this step.

Reaction sequence 8 (genes listed for only part of it):
Step 1: L-Lysine <=> 5-Aminopentanamide. L-Lysine + Oxygen <=> 5-Aminopentanamide + CO2 + H2O (R00449, EC 1.13.12.2). Catalysed by lysine 2-monooxygenase: B1H19_09260, B1H19_30785.
Step 2: 5-Aminopentanamide <=> 5-Aminopentanoate. 5-Aminopentanamide + H2O <=> 5-Aminopentanoate + Ammonia (R02273, EC 3.5.1.30). Catalysed by 5-aminopentanamidase: B1H19_09265.
Step 3: 5-Aminopentanoate <=> 5-Oxopentanoate. 5-Aminopentanoate + 2-Oxoglutarate <=> 5-Oxopentanoate + L-Glutamate (R02274, EC 2.6.1.48). Catalysed by 4-aminobutyrate aminotransferase / (S)-3-amino-2-methylpropionate transaminase / 5-aminovalerate transaminase: B1H19_29015.
Step 4: 5-Oxopentanoate <=> Glutarate. 5-Oxopentanoate + NAD+ + H2O <=> Glutarate + NADH + H+ (R02401, EC 1.2.1.20). Catalysed by succinate-semialdehyde dehydrogenase / glutarate-semialdehyde dehydrogenase: B1H19_08350, gabD2 (B1H19_24980), B1H19_34670.
Step 5: Glutarate + 2-Oxoglutarate <=> (S)-2-Hydroxyglutarate + Succinate. Reaction R12216. No gene is listed for this step.
Step 6: (S)-2-Hydroxyglutarate <=> 2-Oxoglutarate. (S)-2-Hydroxyglutarate + Quinone <=> 2-Oxoglutarate + Hydroquinone (R12217, EC 1.1.5.13). Catalysed by (S)-2-hydroxyglutarate dehydrogenase: B1H19_19810.
Step 7: From the product of step 4: Glutarate <=> Glutaryl-CoA. Reaction R13035. No gene is listed for this step.
Step 8: Glutaryl-CoA <=> Crotonoyl-CoA. Glutaryl-CoA + Electron-transferring flavoprotein <=> Crotonoyl-CoA + Reduced electron-transferring flavoprotein + CO2 (R02488, EC 1.3.8.6). Catalysed by glutaryl-CoA dehydrogenase: B1H19_10760.
Step 9: Crotonoyl-CoA <=> (S)-3-Hydroxybutanoyl-CoA. (S)-3-Hydroxybutanoyl-CoA <=> Crotonoyl-CoA + H2O (R03026, EC 4.2.1.17). Catalysed by enoyl-CoA hydratase: B1H19_27875; 3-hydroxyacyl-CoA dehydrogenase / enoyl-CoA hydratase / 3-hydroxybutyryl-CoA epimerase: B1H19_34205.
Step 10: (S)-3-Hydroxybutanoyl-CoA <=> Acetoacetyl-CoA. (S)-3-Hydroxybutanoyl-CoA + NAD+ <=> Acetoacetyl-CoA + NADH + H+ (R01975, EC 1.1.1.35). Catalysed by 3-hydroxyacyl-CoA dehydrogenase / enoyl-CoA hydratase / 3-hydroxybutyryl-CoA epimerase: B1H19_34205.
Step 11: Acetoacetyl-CoA <=> Acetyl-CoA. 2 Acetyl-CoA <=> CoA + Acetoacetyl-CoA (R00238, EC 2.3.1.16, 2.3.1.9). Catalysed by acetyl-CoA C-acetyltransferase: B1H19_07960, B1H19_13490, B1H19_17040, B1H19_27650, B1H19_34200, B1H19_37120; acetyl-CoA acyltransferase: B1H19_13395, B1H19_30500.

Reaction sequence 9 (genes listed for only part of it):
Step 1: Phenylacetic acid <=> Phenylacetyl-CoA. ATP + Phenylacetic acid + CoA <=> AMP + Diphosphate + Phenylacetyl-CoA (R02539, EC 6.2.1.30). Catalysed by phenylacetate-CoA ligase: B1H19_07995.
Step 2: Phenylacetyl-CoA <=> 2-(1,2-Epoxy-1,2-dihydrophenyl)acetyl-CoA. Phenylacetyl-CoA + Oxygen + NADPH + H+ <=> 2-(1,2-Epoxy-1,2-dihydrophenyl)acetyl-CoA + H2O + NADP+ (R09838, EC 1.14.13.149). Catalysed by ring-1,2-phenylacetyl-CoA epoxidase subunit PaaA: B1H19_21155; ring-1,2-phenylacetyl-CoA epoxidase subunit PaaB: B1H19_21160; ring-1,2-phenylacetyl-CoA epoxidase subunit PaaC: B1H19_21165; ring-1,2-phenylacetyl-CoA epoxidase subunit PaaD: B1H19_21170; ring-1,2-phenylacetyl-CoA epoxidase subunit PaaE: B1H19_21175.
Step 3: 2-(1,2-Epoxy-1,2-dihydrophenyl)acetyl-CoA <=> 2-Oxepin-2(3H)-ylideneacetyl-CoA (R09837, EC 5.3.3.18). Catalysed by 2-(1,2-epoxy-1,2-dihydrophenyl)acetyl-CoA isomerase: B1H19_18120, B1H19_26600.
Step 4: 2-Oxepin-2(3H)-ylideneacetyl-CoA <=> 3-Oxo-5,6-dehydrosuberyl-CoA semialdehyde. Reaction R09836. No gene is listed for this step.
Step 5: 3-Oxo-5,6-dehydrosuberyl-CoA semialdehyde <=> 3-Oxo-5,6-dehydrosuberyl-CoA. Reaction R09820. No gene is listed for this step.
Step 6: 3-Oxo-5,6-dehydrosuberyl-CoA <=> 5-Carboxy-2-pentenoyl-CoA. 3-Oxo-5,6-dehydrosuberyl-CoA + CoA <=> 5-Carboxy-2-pentenoyl-CoA + Acetyl-CoA (R09839, EC 2.3.1.223). Catalysed by 2-(1,2-epoxy-1,2-dihydrophenyl)acetyl-CoA isomerase: B1H19_18120, B1H19_26600.
Step 7: 5-Carboxy-2-pentenoyl-CoA <=> (3S)-3-Hydroxyadipyl-CoA. 5-Carboxy-2-pentenoyl-CoA + H2O <=> (3S)-3-Hydroxyadipyl-CoA (R06942, EC 4.2.1.17). Catalysed by enoyl-CoA hydratase: B1H19_27875; 3-hydroxyacyl-CoA dehydrogenase / enoyl-CoA hydratase / 3-hydroxybutyryl-CoA epimerase: B1H19_34205.
Step 8: (3S)-3-Hydroxyadipyl-CoA <=> 3-Oxoadipyl-CoA. (3S)-3-Hydroxyadipyl-CoA + NAD+ <=> 3-Oxoadipyl-CoA + NADH + H+ (R06941, EC 1.1.1.157, 1.1.1.35). Catalysed by 3-hydroxybutyryl-CoA dehydrogenase: B1H19_09910, B1H19_21060, B1H19_27580, B1H19_32480; 3-hydroxyacyl-CoA dehydrogenase / enoyl-CoA hydratase / 3-hydroxybutyryl-CoA epimerase: B1H19_34205.
Step 9: 3-Oxoadipyl-CoA <=> Succinyl-CoA. Succinyl-CoA + Acetyl-CoA <=> CoA + 3-Oxoadipyl-CoA (R00829, EC 2.3.1.16). Catalysed by acetyl-CoA acyltransferase: B1H19_13395, B1H19_30500.

Reaction sequence 10 (genes listed for only part of it):
Step 1: Glycine <=> L-Serine. 5,10-Methylenetetrahydrofolate + Glycine + H2O <=> Tetrahydrofolate + L-Serine (R00945, EC 2.1.2.1). Catalysed by glycine hydroxymethyltransferase: glyA (B1H19_25350), B1H19_27490, B1H19_27965.
Step 2: L-Serine <=> Hydroxypyruvate. Reaction R00588. No gene is listed for this step.
Step 3: Hydroxypyruvate <=> D-Glycerate. Reaction R01388. No gene is listed for this step.
Step 4: D-Glycerate <=> 2-Phospho-D-glycerate. D-Glycerate + ATP <=> 2-Phospho-D-glycerate + ADP (R08572, EC 2.7.1.165). Catalysed by glycerate 2-kinase: B1H19_32435.
Step 5: 2-Phospho-D-glycerate <=> Phosphoenolpyruvate. 2-Phospho-D-glycerate <=> Phosphoenolpyruvate + H2O (R00658, EC 4.2.1.11). Catalysed by enolase 1/2/3: B1H19_01035, B1H19_17115.
Step 6: Phosphoenolpyruvate <=> Oxaloacetate. Reaction R00345 (B1H19_17265), as in step 1 of reaction sequence 5.
Step 7: Oxaloacetate <=> (S)-Malate. Reaction R00342 (B1H19_25205), as in step 2 of reaction sequence 5.
Step 8: (S)-Malate <=> L-Malyl-CoA. Reaction R01256. No gene is listed for this step.
Step 9: L-Malyl-CoA <=> Glyoxylate. L-Malyl-CoA <=> Acetyl-CoA + Glyoxylate (R00473, EC 4.1.3.24). Catalysed by malyl-CoA/(S)-citramalyl-CoA lyase: B1H19_20540.
Step 10: Glyoxylate <=> Glycine. Reaction R00588. No gene is listed for this step.

Reaction sequence 11:
Step 1: 5-Amino-6-(1-D-ribitylamino)uracil <=> 5-Amino-5-(4-hydroxybenzyl)-6-(D-ribitylimino)-5,6-dihydrouracil. 5-Amino-6-(1-D-ribitylamino)uracil + L-Tyrosine + S-Adenosyl-L-methionine <=> 5-Amino-5-(4-hydroxybenzyl)-6-(D-ribitylimino)-5,6-dihydrouracil + Iminoglycine + L-Methionine + 5'-Deoxyadenosine (R12161, EC 2.5.1.147). Catalysed by FO synthase: fbiC (B1H19_17935).
Step 2: 5-Amino-5-(4-hydroxybenzyl)-6-(D-ribitylimino)-5,6-dihydrouracil <=> 7,8-Didemethyl-8-hydroxy-5-deazariboflavin. 5-Amino-5-(4-hydroxybenzyl)-6-(D-ribitylimino)-5,6-dihydrouracil + S-Adenosyl-L-methionine <=> 7,8-Didemethyl-8-hydroxy-5-deazariboflavin + Ammonia + L-Methionine + 5'-Deoxyadenosine (R12162, EC 4.3.1.32). Catalysed by FO synthase: fbiC.
Step 3: New starting compound: (2S)-2-Phospholactate <=> (2S)-Lactyl-2-diphospho-5'-guanosine. (2S)-2-Phospholactate + GTP <=> (2S)-Lactyl-2-diphospho-5'-guanosine + Diphosphate (R09397, EC 2.7.7.68). Catalysed by 2-phospho-L-lactate/phosphoenolpyruvate guanylyltransferase: B1H19_28460.
Step 4: (2S)-Lactyl-2-diphospho-5'-guanosine + 7,8-Didemethyl-8-hydroxy-5-deazariboflavin <=> Coenzyme F420-0. 7,8-Didemethyl-8-hydroxy-5-deazariboflavin + (2S)-Lactyl-2-diphospho-5'-guanosine <=> Coenzyme F420-0 + GMP (R09398, EC 2.7.8.28). Catalysed by LPPG:FO 2-phospho-L-lactate transferase: B1H19_16740.
Step 5: Coenzyme F420-0 <=> Coenzyme F420-1. Coenzyme F420-0 + GTP + L-Glutamate <=> Coenzyme F420-1 + GDP + Orthophosphate (R09399, EC 6.3.2.31). Catalysed by dehydro coenzyme F420 reductase / coenzyme F420-0:L-glutamate ligase / coenzyme F420-1:gamma-L-glutamate ligase: B1H19_16745.
Step 6: Coenzyme F420-1 <=> Coenzyme F420. Coenzyme F420-1 + GTP + L-Glutamate <=> Coenzyme F420 + GDP + Orthophosphate (R09400, EC 6.3.2.34). Catalysed by dehydro coenzyme F420 reductase / coenzyme F420-0:L-glutamate ligase / coenzyme F420-1:gamma-L-glutamate ligase: B1H19_16745.

Reaction sequence 12 (genes listed for only part of it):
Step 1: D-Gluconic acid <=> 2-Dehydro-3-deoxy-D-gluconate. Reaction R01538. No gene is listed for this step.
Step 2: 2-Dehydro-3-deoxy-D-gluconate <=> 2-Dehydro-3-deoxy-6-phospho-D-gluconate. ATP + 2-Dehydro-3-deoxy-D-gluconate <=> ADP + 2-Dehydro-3-deoxy-6-phospho-D-gluconate (R01541, EC 2.7.1.45). Catalysed by 2-dehydro-3-deoxygluconokinase: B1H19_13955, B1H19_26040.
Step 3: 2-Dehydro-3-deoxy-6-phospho-D-gluconate <=> D-Glyceraldehyde 3-phosphate + Pyruvate (R05605, EC 4.1.2.14). Catalysed by 2-dehydro-3-deoxyphosphogluconate aldolase / (4S)-4-hydroxy-2-oxoglutarate aldolase: B1H19_13330, B1H19_13950, B1H19_32030.
Step 4: D-Glyceraldehyde 3-phosphate <=> 3-Phospho-D-glyceroyl phosphate. Reaction R01061 (B1H19_11660, B1H19_30860), as in step 3 of reaction sequence 7.
Step 5: 3-Phospho-D-glyceroyl phosphate <=> 3-Phospho-D-glycerate. Reaction R01512 (B1H19_11655), as in step 2 of reaction sequence 7.

Reaction sequence 13:
Step 1: Nitrate <=> Nitrite. Nitrite + Acceptor + H2O <=> Nitrate + Reduced acceptor (R00798, EC 1.7.99.-). Catalysed by assimilatory nitrate reductase electron transfer subunit: B1H19_14390; assimilatory nitrate reductase catalytic subunit: B1H19_14305.
Step 2: Nitrite <=> Ammonia. Ammonia + 3 NAD+ + 2 H2O <=> Nitrite + 3 NADH + 3 H+ (R00787, EC 1.7.1.15). Catalysed by nitrite reductase (NADH) large subunit: B1H19_14395; nitrite reductase (NADH) small subunit: B1H19_14400.

Reaction sequence 14 (genes listed for only part of it):
Step 1: Catechol <=> cis,cis-Muconate. Reaction R00817. No gene is listed for this step.
Step 2: cis,cis-Muconate <=> (S)-5-Oxo-2,5-dihydrofuran-2-acetate (R06989, EC 5.5.1.1). Catalysed by muconate cycloisomerase: B1H19_35600.
Step 3: (S)-5-Oxo-2,5-dihydrofuran-2-acetate <=> 2-Oxo-2,3-dihydrofuran-5-acetate. Reaction R06990. No gene is listed for this step.
Step 4: 2-Oxo-2,3-dihydrofuran-5-acetate <=> 3-Oxoadipate. 2-Oxo-2,3-dihydrofuran-5-acetate + H2O <=> 3-Oxoadipate (R02991, EC 3.1.1.24). Catalysed by 3-oxoadipate enol-lactonase / 4-carboxymuconolactone decarboxylase: B1H19_32085.

Further reactions:
* Acetyl-CoA <=> Malonyl-CoA. ATP + Acetyl-CoA + HCO3- <=> ADP + Orthophosphate + Malonyl-CoA (R00742, EC 6.4.1.2). Catalysed by acetyl-CoA/propionyl-CoA/long-chain acyl-CoA carboxylase, biotin carboxylase, biotin carboxyl carrier protein: B1H19_25780, B1H19_30795.
* 3-Hydroxypropionyl-CoA <=> Propenoyl-CoA. 3-Hydroxypropionyl-CoA <=> Propenoyl-CoA + H2O (R03045, EC 4.2.1.17). Catalysed by enoyl-CoA hydratase: B1H19_27875; 3-hydroxyacyl-CoA dehydrogenase / enoyl-CoA hydratase / 3-hydroxybutyryl-CoA epimerase: B1H19_34205.
* Propanoyl-CoA <=> (S)-Methylmalonyl-CoA. ATP + Propanoyl-CoA + HCO3- <=> ADP + Orthophosphate + (S)-Methylmalonyl-CoA (R01859, EC 6.4.1.3). Catalysed by propionyl-CoA carboxylase beta subunit: B1H19_30810; acetyl-CoA/propionyl-CoA/long-chain acyl-CoA carboxylase, biotin carboxylase, biotin carboxyl carrier protein: B1H19_25780, B1H19_30795; propionyl-CoA/long-chain acyl-CoA carboxylase carboxyl transferase subunit: B1H19_25825; acyl-CoA carboxylase epsilon subunit: B1H19_25820.
* (S)-Methylmalonyl-CoA <=> (R)-Methylmalonyl-CoA. (R)-Methylmalonyl-CoA <=> (S)-Methylmalonyl-CoA (R02765, EC 5.1.99.1). Catalysed by methylmalonyl-CoA/ethylmalonyl-CoA epimerase: B1H19_27645, B1H19_35565.
* (R)-Methylmalonyl-CoA <=> Succinyl-CoA (R00833, EC 5.4.99.2). Catalysed by methylmalonyl-CoA mutase: B1H19_34035, B1H19_34040; methylmalonyl-CoA mutase, N-terminal domain: B1H19_25470.
* Propanoyl-CoA <=> L-erythro-3-Methylmalyl-CoA. Propanoyl-CoA + Glyoxylate <=> L-erythro-3-Methylmalyl-CoA (R00934, EC 4.1.3.24). Catalysed by malyl-CoA/(S)-citramalyl-CoA lyase: B1H19_20540.
* (3S)-Citramalyl-CoA <=> Acetyl-CoA + Pyruvate (R00237, EC 4.1.3.25). Catalysed by malyl-CoA/(S)-citramalyl-CoA lyase: B1H19_20540.
* 2-Hydroxymuconate <=> gamma-Oxalocrotonate (R03966, EC 5.3.2.6). Catalysed by 4-oxalocrotonate tautomerase: B1H19_31875.
* 2-Hydroxy-5-methyl-cis,cis-muconate <=> 2-Oxo-5-methyl-cis-muconate (R05389, EC 5.3.2.6). Catalysed by 4-oxalocrotonate tautomerase: B1H19_31875.
* (2S)-Ethylmalonyl-CoA <=> (2R)-Ethylmalonyl-CoA (R09979, EC 5.1.99.1). Catalysed by methylmalonyl-CoA/ethylmalonyl-CoA epimerase: B1H19_27645, B1H19_35565.
* (2R)-Ethylmalonyl-CoA <=> (2S)-Methylsuccinyl-CoA (R09292, EC 5.4.99.63). Catalysed by ethylmalonyl-CoA mutase: B1H19_32465.
* Oxaloacetate + Acetyl-CoA <=> Citrate. Citrate + CoA <=> Acetyl-CoA + H2O + Oxaloacetate (R00351, EC 2.3.3.1). Catalysed by citrate synthase: B1H19_15530, B1H19_24845, B1H19_29775, B1H19_29780.
* Isocitrate <=> Oxalosuccinate. Isocitrate + NADP+ <=> Oxalosuccinate + NADPH + H+ (R01899, EC 1.1.1.42). Catalysed by isocitrate dehydrogenase: B1H19_09320, B1H19_25200.
* Oxalosuccinate <=> 2-Oxoglutarate. Oxalosuccinate <=> 2-Oxoglutarate + CO2 (R00268, EC 1.1.1.42). Catalysed by isocitrate dehydrogenase: B1H19_09320, B1H19_25200.
* 2-Oxoglutarate <=> L-Glutamate. L-Glutamate + NADP+ + H2O <=> 2-Oxoglutarate + Ammonia + NADPH + H+ (R00248, EC 1.4.1.13, 1.4.1.4). Catalysed by glutamate dehydrogenase (NADP+): B1H19_28075; glutamate synthase (NADPH) large chain: B1H19_12015; glutamate synthase (NADPH) small chain: gltD (B1H19_12010).
* L-Glutamate <=> L-threo-3-Methylaspartate. L-threo-3-Methylaspartate <=> L-Glutamate (R00262, EC 5.4.99.1). Catalysed by methylaspartate mutase sigma subunit: B1H19_35605; methylaspartate mutase epsilon subunit: B1H19_35590.
* L-Lysine <=> D-Lysine (R00460, EC 5.1.1.10). Catalysed by amino-acid racemase: B1H19_02115.
* L-2-Aminoadipate 6-semialdehyde <=> L-2-Aminoadipate (R13037). Catalysed by L-aminoadipate-semialdehyde dehydrogenase: B1H19_09050.
* trans-Cinnamate <=> cis-3-(3-Carboxyethenyl)-3,5-cyclohexadiene-1,2-diol. trans-Cinnamate + Oxygen + NADH + H+ <=> cis-3-(3-Carboxyethenyl)-3,5-cyclohexadiene-1,2-diol + NAD+ (R06783, EC 1.14.12.19). Catalysed by 3-phenylpropionate/trans-cinnamate dioxygenase ferredoxin reductase component: B1H19_00790, B1H19_05275, B1H19_08105, B1H19_12460, B1H19_14290; 3-phenylpropionate/trans-cinnamate dioxygenase ferredoxin component: B1H19_07815, B1H19_11560.
* trans-3-Hydroxycinnamate <=> trans-2,3-Dihydroxycinnamate. trans-3-Hydroxycinnamate + Oxygen + NADH + H+ <=> trans-2,3-Dihydroxycinnamate + H2O + NAD+ (R06787, EC 1.14.13.127). Catalysed by 3-(3-hydroxy-phenyl)propionate hydroxylase: B1H19_29485.
* Acetate <=> Acetyl-CoA. ATP + Acetate + CoA <=> AMP + Diphosphate + Acetyl-CoA (R00235, EC 6.2.1.1). Catalysed by acetyl-CoA synthetase: B1H19_03740, B1H19_23005.
* 10-Formyltetrahydrofolate <=> 5,10-Methenyltetrahydrofolate. 5,10-Methenyltetrahydrofolate + H2O <=> 10-Formyltetrahydrofolate + H+ (R01655, EC 3.5.4.9). Catalysed by methylenetetrahydrofolate dehydrogenase (NADP+) / methenyltetrahydrofolate cyclohydrolase: B1H19_25190.
* 5,10-Methenyltetrahydrofolate <=> 5,10-Methylenetetrahydrofolate. 5,10-Methylenetetrahydrofolate + NADP+ <=> 5,10-Methenyltetrahydrofolate + NADPH (R01220, EC 1.5.1.5). Catalysed by methylenetetrahydrofolate dehydrogenase (NADP+) / methenyltetrahydrofolate cyclohydrolase: B1H19_25190.
* 5,10-Methylenetetrahydrofolate <=> 5-Methyltetrahydrofolate. 5-Methyltetrahydrofolate + NAD+ <=> 5,10-Methylenetetrahydrofolate + NADH + H+ (R07168, EC 1.5.1.54). Catalysed by methylenetetrahydrofolate reductase (NADH): B1H19_12445.
* Cadaverine <=> 5-Aminopentanal. Cadaverine + 2-Oxoglutarate <=> 5-Aminopentanal + L-Glutamate (R12214, EC 2.6.1.82). Catalysed by putrescine aminotransferase: B1H19_05575.
* Maleic acid <=> Fumarate (R01087, EC 5.2.1.1). Catalysed by maleate isomerase: B1H19_15815.
* (2R)-3-Sulfolactate <=> 3-Sulfopyruvate. (2R)-3-Sulfolactate + NAD+ <=> 3-Sulfopyruvate + NADH + H+ (R07136, EC 1.1.1.37). Catalysed by malate dehydrogenase: B1H19_25205.
* D-Galactonate <=> 2-Dehydro-3-deoxy-D-galactonate. D-Galactonate <=> 2-Dehydro-3-deoxy-D-galactonate + H2O (R03033, EC 4.2.1.6). Catalysed by galactonate dehydratase: B1H19_13945.
* 3-Oxopropanoate <=> Acetyl-CoA. 3-Oxopropanoate + CoA + NAD+ <=> Acetyl-CoA + CO2 + NADH + H+ (R00705, EC 1.2.1.18, 1.2.1.27). Catalysed by malonate-semialdehyde dehydrogenase (acetylating) / methylmalonate-semialdehyde dehydrogenase: B1H19_15450.
* 3-Oxopropanoate <=> Acetyl-CoA. 3-Oxopropanoate + CoA + NADP+ <=> Acetyl-CoA + CO2 + NADPH + H+ (R00706, EC 1.2.1.18). Catalysed by malonate-semialdehyde dehydrogenase (acetylating) / methylmalonate-semialdehyde dehydrogenase: B1H19_15450.
* D-Fructose 6-phosphate <=> D-Fructose 1,6-bisphosphate. ATP + D-Fructose 6-phosphate <=> ADP + D-Fructose 1,6-bisphosphate (R00756, EC 2.7.1.11). Catalysed by 6-phosphofructokinase 2: B1H19_03500; ATP-dependent phosphofructokinase / diphosphate-dependent phosphofructokinase: B1H19_12520, B1H19_27770, B1H19_36835.
* Thiosulfate <=> Tetrathionate. 2 Thiosulfate + Decylubiquinone <=> Tetrathionate + Decylubiquinol (R07177, EC 1.8.5.2). Catalysed by thiosulfate dehydrogenase (quinone) large subunit: B1H19_22665, B1H19_25035.
* Acetaldehyde <=> Acetate. Acetaldehyde + NAD+ + H2O <=> Acetate + NADH + H+ (R00710, EC 1.2.1.3). Catalysed by aldehyde dehydrogenase (NAD+): B1H19_10560, B1H19_13455, B1H19_23315, B1H19_25715, B1H19_33140.
* Acetate <=> Acetyl-CoA. ATP + Acetate + CoA <=> ADP + Acetyl-CoA + Orthophosphate (R00229, EC 6.2.1.13). Catalysed by acetate---CoA ligase (ADP-forming): B1H19_18115.
* Acetaldehyde <=> Acetate. Acetaldehyde + NADP+ + H2O <=> Acetate + NADPH + H+ (R00711, EC 1.2.1.-). Catalysed by aldehyde dehydrogenase: B1H19_36130.
* Glycolate <=> Glyoxylate. Glycolate + Oxygen <=> Glyoxylate + Hydrogen peroxide (R00475, EC 1.1.3.15). Catalysed by glycolate dehydrogenase FAD-linked subunit: B1H19_16215, B1H19_33340.
* Glycolate <=> Glyoxylate. Glycolate + Acceptor <=> Glyoxylate + Reduced acceptor (R00476, EC 1.1.99.14). Catalysed by glycolate dehydrogenase FAD-linked subunit: B1H19_16215, B1H19_33340.
* Fumarate + Acetoacetate <=> 4-Fumarylacetoacetate. Acetoacetate + Fumarate <=> 4-Fumarylacetoacetate + H2O (R01364, EC 3.7.1.2). Catalysed by fumarylacetoacetase: B1H19_19150.
* (S)-Malate <=> Glyoxylate. (S)-Malate + CoA <=> Acetyl-CoA + H2O + Glyoxylate (R00472, EC 2.3.3.9). Catalysed by malate synthase: B1H19_31975.
* Pyruvate <=> Phosphoenolpyruvate. ATP + Pyruvate <=> ADP + Phosphoenolpyruvate (R00200, EC 2.7.1.40). Catalysed by pyruvate kinase: B1H19_11945, B1H19_27755.
* Phosphoenolpyruvate <=> Enolpyruvoyl-2-diphospho-5'-guanosine. Phosphoenolpyruvate + GTP <=> Enolpyruvoyl-2-diphospho-5'-guanosine + Diphosphate (R12646, EC 2.7.7.105). Catalysed by 2-phospho-L-lactate/phosphoenolpyruvate guanylyltransferase: B1H19_28460.
* Enolpyruvoyl-2-diphospho-5'-guanosine + 7,8-Didemethyl-8-hydroxy-5-deazariboflavin <=> Dehydro coenzyme F420-0. Enolpyruvoyl-2-diphospho-5'-guanosine + 7,8-Didemethyl-8-hydroxy-5-deazariboflavin <=> GMP + Dehydro coenzyme F420-0 (R12648, EC 2.7.8.28). Catalysed by LPPG:FO 2-phospho-L-lactate transferase: B1H19_16740.
* Dehydro coenzyme F420-0 <=> Coenzyme F420-0. Coenzyme F420-0 + FMN <=> Dehydro coenzyme F420-0 + Reduced FMN (R12720, EC 1.3.8.17). Catalysed by dehydro coenzyme F420 reductase / coenzyme F420-0:L-glutamate ligase / coenzyme F420-1:gamma-L-glutamate ligase: B1H19_16745.
* Pyruvate <=> Acetyl-CoA. Pyruvate + CoA + NAD+ <=> Acetyl-CoA + CO2 + NADH + H+ (R00209, EC 1.2.1.104). Catalysed by pyruvate dehydrogenase E1 component subunit alpha: B1H19_03735; pyruvate dehydrogenase E1 component subunit beta: B1H19_03730; pyruvate dehydrogenase E1 component: B1H19_12820, B1H19_14020; dihydrolipoyl dehydrogenase: B1H19_12805; pyruvate dehydrogenase E2 component (dihydrolipoyllysine-residue acetyltransferase): B1H19_03725, B1H19_12810.
* Succinate semialdehyde <=> Succinate. Succinate semialdehyde + NAD+ + H2O <=> Succinate + NADH + H+ (R00713, EC 1.2.1.16). Catalysed by succinate-semialdehyde dehydrogenase / glutarate-semialdehyde dehydrogenase: B1H19_08350, gabD2, B1H19_34670.
* Succinate semialdehyde <=> Succinate. Succinate semialdehyde + NADP+ + H2O <=> Succinate + NADPH + H+ (R00714, EC 1.2.1.16, 1.2.1.79). Catalysed by succinate-semialdehyde dehydrogenase / glutarate-semialdehyde dehydrogenase: B1H19_08350, gabD2, B1H19_34670.
* (S)-3-Hydroxybutanoyl-CoA <=> Acetoacetyl-CoA. (S)-3-Hydroxybutanoyl-CoA + NADP+ <=> Acetoacetyl-CoA + NADPH + H+ (R01976, EC 1.1.1.157). Catalysed by 3-hydroxybutyryl-CoA dehydrogenase: B1H19_09910, B1H19_21060, B1H19_27580, B1H19_32480.
* 3-Methyl-cis,cis-hexadienedioate <=> 3-Methylmuconolactone (R09229, EC 5.5.1.1). Catalysed by muconate cycloisomerase: B1H19_35600.
* Oxaloacetate <=> Phosphoenolpyruvate. GTP + Oxaloacetate <=> GDP + Phosphoenolpyruvate + CO2 (R00431, EC 4.1.1.32). Catalysed by phosphoenolpyruvate carboxykinase (GTP): B1H19_26010.
* Oxaloacetate <=> Phosphoenolpyruvate. ITP + Oxaloacetate <=> IDP + Phosphoenolpyruvate + CO2 (R00726, EC 4.1.1.32). Catalysed by phosphoenolpyruvate carboxykinase (GTP): B1H19_26010.
* Adipate semialdehyde <=> Adipate. Adipate semialdehyde + NADP+ + H2O <=> Adipate + NADPH + H+ (R05099, EC 1.2.1.4). Catalysed by NADP-dependent aldehyde dehydrogenase: B1H19_11460.
* L-Glutamate <=> L-Glutamine. 2 L-Glutamate + NADP+ <=> L-Glutamine + 2-Oxoglutarate + NADPH + H+ (R00114, EC 1.4.1.13). Catalysed by glutamate synthase (NADPH) large chain: B1H19_12015; glutamate synthase (NADPH) small chain: gltD.
* L-Glutamate <=> 2-Oxoglutarate. L-Glutamate + NAD+ + H2O <=> 2-Oxoglutarate + Ammonia + NADH + H+ (R00243, EC 1.4.1.2). Catalysed by glutamate dehydrogenase: B1H19_16535.
* 2-Oxoglutarate <=> Succinyl-CoA. 2-Oxoglutarate + CoA + NAD+ <=> Succinyl-CoA + CO2 + NADH + H+ (R08549, EC 1.2.1.105). Catalysed by dihydrolipoyl dehydrogenase: B1H19_12805; multifunctional 2-oxoglutarate metabolism enzyme: B1H19_27275.
* L-Glutamate <=> 4-Aminobutanoate. L-Glutamate <=> 4-Aminobutanoate + CO2 (R00261, EC 4.1.1.15). Catalysed by glutamate decarboxylase: B1H19_23330.
* 4-Aminobutanoate <=> Succinate semialdehyde. 4-Aminobutanoate + 2-Oxoglutarate <=> Succinate semialdehyde + L-Glutamate (R01648, EC 2.6.1.19). Catalysed by 4-aminobutyrate aminotransferase: B1H19_32215; 4-aminobutyrate aminotransferase / (S)-3-amino-2-methylpropionate transaminase / 5-aminovalerate transaminase: B1H19_29015.
* L-Glutamate <=> L-Glutamyl-tRNA(Glu). tRNA(Glu) + L-Glutamate + ATP <=> L-Glutamyl-tRNA(Glu) + Diphosphate + AMP (R05578, EC 6.1.1.17). Catalysed by glutamyl-tRNA synthetase: B1H19_04160, B1H19_28385.
* L-Glutamyl-tRNA(Glu) <=> (S)-4-Amino-5-oxopentanoate. L-Glutamyl-tRNA(Glu) + NADPH + H+ <=> (S)-4-Amino-5-oxopentanoate + tRNA(Glu) + NADP+ (R04109, EC 1.2.1.70). Catalysed by glutamyl-tRNA reductase: B1H19_19680.
* (S)-4-Amino-5-oxopentanoate <=> 5-Aminolevulinate. 5-Aminolevulinate <=> (S)-4-Amino-5-oxopentanoate (R02272, EC 5.4.3.8). Catalysed by glutamate-1-semialdehyde 2,1-aminomutase: B1H19_04570, B1H19_19540.
* 5-Aminolevulinate <=> Porphobilinogen. 2 5-Aminolevulinate <=> Porphobilinogen + 2 H2O (R00036, EC 4.2.1.24). Catalysed by porphobilinogen synthase: B1H19_19655.
* Porphobilinogen <=> Hydroxymethylbilane. 4 Porphobilinogen + H2O <=> Hydroxymethylbilane + 4 Ammonia (R00084, EC 2.5.1.61). Catalysed by hydroxymethylbilane synthase: B1H19_07170, B1H19_19675.

Name of this pathway: Microbial metabolism in diverse environments - Streptomyces gilvosporeus
KEGG pathway sgv01120
Class: Pathway map
